SRR9275525.asm1 (Gibbons-Lab/2021_microbiome_course_data): Reactions with no subsystem
Organism: an organism or community that the file does not name
38 reactions and 23 genes.

1. Aryl alcohol dehydrogenase
   NADH + Phenylacetaldehyde <=> NAD+ + Phenylethyl alcohol  (cytosol)

2. Phosphoribosylaminoimidazole carboxylase
   5-amino-1-(5-phospho-D-ribosyl)imidazole + ATP + CO2 + H2O => 5-Carboxyamino-1-(5-phospho-D-ribosyl)imidazole + ADP + 2 H+ + Phosphate  (cytosol)
   Genes: k141_17_158

3. Phosphoribosylaminoimidazole carboxymutase
   5-Carboxyamino-1-(5-phospho-D-ribosyl)imidazole => 5-amino-1-(5-phospho-D-ribosyl)imidazole-4-carboxylate  (cytosol)
   Genes: k141_17_159

4. Anthranilate synthase (NH3)
   Chorismate + Ammonia => Anthranilate + H2O + Pyruvate  (cytosol)
   Genes: k141_15_23 and k141_29_49

5. Pyruvate acetaldehydetransferase (decarboxylating)
   2 H+ + Pyruvate + Thiamine diphosphate => 2-(alpha-Hydroxyethyl)thiamine diphosphate + CO2  (cytosol)
   Genes: k141_14_137 and k141_14_138

6. 2-aceto-2-hydroxybutanoate synthase
   2-(alpha-Hydroxyethyl)thiamine diphosphate + 2-Oxobutanoate => (S)-2-Aceto-2-hydroxybutanoate + H+ + Thiamine diphosphate  (cytosol)
   Genes: k141_14_137 and k141_14_138

7. PDC
   2-(alpha-Hydroxyethyl)thiamine diphosphate <=> Acetaldehyde + Thiamine diphosphate  (cytosol)

8. Biomass reaction
   0.000223 10-Formyltetrahydrofolate + 0.513689 L-Alanine + 0.000223 S-Adenosyl-L-methionine + 0.295792 L-Arginine + 0.241055 L-Asparagine + 0.241055 L-Aspartate + 54.1248 ATP + 0.005205 Calcium + 0.005205 Chloride + 0.000576 CoA + 0.0001 Co2+ + 0.133508 CTP + 0.000709 Copper + 0.09158 L-Cysteine + 0.026166 DATP + 0.027017 DCTP + 0.027017 DGTP + 0.026166 DTTP + 0.000223 FAD + 0.006715 Fe2+ + 0.007808 Iron (Fe3+) + 0.26316 L-Glutamine + 0.26316 L-Glutamate + 0.612638 Glycine + 0.215096 GTP + 48.6015 H2O + 0.094738 L-Histidine + 0.290529 L-Isoleucine + 0.195193 Potassium + 0.450531 L-Leucine + 0.343161 L-Lysine + 0.153686 L-Methionine + 0.008675 Magnesium + 0.000223 5,10-Methylenetetrahydrofolate + 0.000691 Manganese + 0.0001 Menaquinol 8 + 0.001831 NAD+ + 0.000447 NADP+ + 0.185265 L-Phenylalanine + 0.221055 L-Proline + 0.000223 Pyridoxal 5'-phosphate + 0.000223 Riboflavin C17H20N4O6 + 0.215792 L-Serine + 0.004338 Sulfate + 0.000223 5,6,7,8-Tetrahydrofolate + 0.000223 Thiamine diphosphate + 0.253687 L-Threonine + 0.056843 L-Tryptophan + 0.137896 L-Tyrosine + 0.1 Undecaprenyl-diphospho-N-acetylmuramoyl-(N-acetylglucosamine)-L-ala-D-glu-meso-2,6-diaminopimeloyl-D-ala-D-ala + 0.144104 UTP + 0.423162 L-Valine + 0.000341 Zinc => 53.95 ADP + 53.95 H+ + 53.9457 Phosphate + 0.773903 Diphosphate  (cytosol)

9. Acetolactate synthase
   2-(alpha-Hydroxyethyl)thiamine diphosphate + Pyruvate => (S)-2-Acetolactate + H+ + Thiamine diphosphate  (cytosol)
   Genes: k141_14_137 and k141_14_138

10. L-asparaginase
   L-Asparagine + H2O => L-Aspartate + H+ + Ammonia  (cytosol)
   Genes: k141_26_1

11. CTP synthase (NH3)
   ATP + Ammonia + UTP => ADP + CTP + H+ + Phosphate  (cytosol)
   Genes: k141_15_107

12. Cysteine lyase (nadph)
   L-Cysteine + H+ + NADPH => L-Alanine + Hydrogen sulfide + NADP+  (cytosol)
   Genes: k141_15_103

13. Diaminohydroxyphosphoribosylaminopyrimidine deaminase
   2 5 Diamino 6 hydroxy 4 5 phosphoribosylamino pyrimidine + H2O => 5-Amino-6-(5'-phosphoribosylamino)uracil + Ammonia  (cytosol)
   Genes: k141_17_275

14. FGFT
   N2-Formyl-N1-(5-phospho-D-ribosyl)glycinamide + 2 H+ + 5,6,7,8-Tetrahydrofolate => N1-(5-Phospho-D-ribosyl)glycinamide + H2O + 5,10-Methenyltetrahydrofolate  (cytosol)
   Genes: k141_17_148

15. Glutamine synthetase
   ATP + L-Glutamate + Ammonia => ADP + L-Glutamine + Phosphate  (cytosol)
   Genes: k141_28_58

16. Glutamyl tRNA synthetase
   ATP + L-Glutamate + TRNA (Glu) => AMP + L-Glutamyl-tRNA(Glu) + Diphosphate  (cytosol)
   Genes: k141_14_96

17. Glycine oxidase
   Glycine + H2O + O2 => Glyoxylate + Hydrogen peroxide + H+ + Ammonia  (cytosol)
   Genes: k141_14_11

18. Carboxylic acid dissociation
   H+ + Bicarbonate <=> Carbonic acid  (cytosol)
   Genes: none (spontaneous)

19. Histidinol dehydrogenase
   L-Histidinol + NAD+ => 2 H+ + L-Histidinal + NADH  (cytosol)
   Genes: k141_33_60

20. Histidinal dehydrogenase
   H2O + L-Histidinal + NAD+ => H+ + L-Histidine + NADH  (cytosol)
   Genes: k141_33_60

21. Hydroxymethylbilane synthase
   H2O + 4 Porphobilinogen => 4 H+ + Hydroxymethylbilane + 4 Ammonia  (cytosol)

22. 2C-methyl-D-erythritol 2,4 cyclodiphosphate dehydratase (FRDX)
   2-C-methyl-D-erythritol 2,4-cyclodiphosphate + 2 Reduced ferredoxin + H+ => 2 Oxidized ferredoxin + 1-hydroxy-2-methyl-2-(E)-butenyl 4-diphosphate + H2O  (cytosol)
   Genes: k141_33_17

23. Metb1 (rev)
   O Acetyl L homoserine + L-Cysteine <=> Acetate + L-Cystathionine + H+  (cytosol)
   Genes: k141_17_167

24. Prenyl transferase
   Farnesyl diphosphate + 4 Isopentenyl diphosphate => All-trans-Heptaprenyl diphosphate + 4 Diphosphate  (cytosol)
   Genes: k141_33_181

25. L-threonine deaminase
   L-Threonine => 2-Oxobutanoate + H+ + Ammonia  (cytosol)
   Genes: k141_25_2

26. Tryptophan synthase
   C'-(3-Indolyl)-glycerol 3-phosphate => Glyceraldehyde 3-phosphate + Indole  (cytosol)
   Genes: k141_15_21 and k141_15_22

27. Tryptophan synthase
   Indole + L-Serine <=> H2O + L-Tryptophan  (cytosol)
   Genes: k141_15_21 and k141_15_22

28. Aromatic amino acid aminotransferase phenylalanine
   Indolepyruvate + L-Phenylalanine <=> Phenylpyruvate + L-Tryptophan  (cytosol)
   Genes: k141_14_162

29. Aromatic amino acid aminotransferase phenylalanine
   4-Methyl-2-oxopentanoate + L-Phenylalanine <=> L-Leucine + Phenylpyruvate  (cytosol)
   Genes: k141_14_162

30. Aromatic amino acid aminotransferase tryptophan
   4-Methyl-2-oxopentanoate + L-Tryptophan <=> Indolepyruvate + L-Leucine  (cytosol)
   Genes: k141_14_162

31. Aromatic amino acid aminotransferase tryptophan
   (S)-3-Methyl-2-oxopentanoate + L-Tryptophan <=> L-Isoleucine + Indolepyruvate  (cytosol)
   Genes: k141_14_162

32. Aromatic amino acid aminotransferase phenylalanine
   (S)-3-Methyl-2-oxopentanoate + L-Phenylalanine <=> L-Isoleucine + Phenylpyruvate  (cytosol)
   Genes: k141_14_162

33. Aromatic amino acid aminotransferase tyrosine
   (S)-3-Methyl-2-oxopentanoate + L-Tyrosine <=> 3-(4-Hydroxyphenyl)pyruvate + L-Isoleucine  (cytosol)
   Genes: k141_14_162

34. Aromatic amino acid aminotransferase tyrosine
   4-Methyl-2-oxopentanoate + L-Tyrosine <=> 3-(4-Hydroxyphenyl)pyruvate + L-Leucine  (cytosol)
   Genes: k141_14_162

35. Aromatic amino acid aminotransferase tyrosine
   Phenylpyruvate + L-Tyrosine <=> 3-(4-Hydroxyphenyl)pyruvate + L-Phenylalanine  (cytosol)
   Genes: k141_14_162

36. Aromatic amino acid aminotransferase tyrosine
   Indolepyruvate + L-Tyrosine <=> 3-(4-Hydroxyphenyl)pyruvate + L-Tryptophan  (cytosol)
   Genes: k141_14_162

37. L-phenylalanine oxidoreductase (decarboxylating)
   O2 + L-Phenylalanine => CO2 + H2O + 2 Phenylacetamide  (cytosol)

38. Amidase
   H2O + 2 Phenylacetamide => H+ + Ammonia + Phenylacetic acid  (cytosol)
   Genes: k141_18_70

Genes: k141_14_137, k141_14_138, k141_17_158, k141_17_159, k141_18_70, k141_15_23, k141_29_49, k141_26_1, k141_15_107, k141_15_103, k141_17_275, k141_17_148, k141_28_58, k141_14_96, k141_14_11, k141_33_60, k141_33_17, k141_17_167, k141_33_181, k141_25_2, k141_15_21, k141_15_22, k141_14_162